1357994.3 (emmamglass/PATHGENN): Tryptophan metabolism
Organism: Campylobacter jejuni subsp. jejuni 00-2425
4 reactions and 6 genes.
The model file names no subsystems; reactions are grouped by the subsystem or pathway that their identifiers have in BiGG, VMH, KEGG or MetaCyc, so a group may be only a fragment of its pathway.
The model names genes by KEGG entries, such as cje:Cj1385. These are probably homologs, not this organism's own genes.

- 2 3-Hydroxyanthranilate + 4 O2 → 2 O2- + Cinnavalininate + 2 H2O2 + 2 H+ in the cytosol. Hydorogen-peroxide:hydrogen-peroxide oxidoreductase (EC 1.11.1.21, 1.11.1.6), encoded by cje:Cj1385.
- Indole-3-acetamide + H2O → Indoleacetate + NH3 in the cytosol. Indole Acetamide Hydrolase (EC 3.5.1.4), encoded by vei:Veis_0353 or lagg:B0E33_10030.
- 3-Indoleacetonitrile + 2 H2O ⇌ NH3 + Indoleacetate in the cytosol. 3-Indoleacetonitrile aminohydrolase (EC 3.5.5.1), encoded by cji:CJSA_0999.
- o-Aminomuconate + H2O → NH3 + 4-Oxalocrotonate in the cytosol. 2-Aminomuconate Aminohydrolase (EC 3.5.99.5), encoded by plk:CIK06_22400 or ruf:TH63_01400.

Genes: cje:Cj1385, vei:Veis_0353, lagg:B0E33_10030, cji:CJSA_0999, plk:CIK06_22400, ruf:TH63_01400